# Metabolic pathways - Kordia sp. SMS9 (part 7 of 7)
KEGG pathway kos01100
Organism: Kordia sp. SMS9 (Prokaryotes > Bacteria > Bacteroidota > Kordia)
Derived from the reference map by orthology, which does not show that the pathway is active here.

Further reactions
* 4-Aminobutyraldehyde <=> 4-Aminobutanoate. 4-Aminobutyraldehyde + NADP+ + H2O <=> 4-Aminobutanoate + NADPH + H+ (R01986, EC 1.2.1.3). Catalysed by aldehyde dehydrogenase (NAD+): alkH.
* 4-Aminobutyraldehyde <=> 4-Aminobutanoate. 4-Aminobutyraldehyde + NAD+ + H2O <=> 4-Aminobutanoate + NADH + H+ (R02549, EC 1.2.1.3). Catalysed by aldehyde dehydrogenase (NAD+): alkH.
* Putrescine <=> N-Acetylputrescine. Acetyl-CoA + Putrescine <=> CoA + N-Acetylputrescine (R01154, EC 2.3.1.57). Catalysed by diamine N-acetyltransferase: speG (KORDIASMS9_03165).
* N1-(3-Aminopropyl)agmatine <=> Spermidine. N1-(3-Aminopropyl)agmatine + H2O <=> Spermidine + Urea (R10347, EC 3.5.3.24). Catalysed by N1-aminopropylagmatine ureohydrolase: KORDIASMS9_02410.
* L-Noradrenaline <=> 3,4-Dihydroxymandelaldehyde. L-Noradrenaline + H2O + Oxygen <=> 3,4-Dihydroxymandelaldehyde + Ammonia + Hydrogen peroxide (R02532, EC 1.4.3.4). Catalysed by monoamine oxidase: KORDIASMS9_04399.
* 3,4-Dihydroxymandelaldehyde <=> L-Adrenaline. L-Adrenaline + H2O + Oxygen <=> 3,4-Dihydroxymandelaldehyde + Methylamine + Hydrogen peroxide (R02919, EC 1.4.3.4). Catalysed by monoamine oxidase: KORDIASMS9_04399.
* L-Metanephrine <=> 3-Methoxy-4-hydroxyphenylglycolaldehyde. L-Metanephrine + H2O + Oxygen <=> 3-Methoxy-4-hydroxyphenylglycolaldehyde + Hydrogen peroxide + Methylamine (R04894, EC 1.4.3.4). Catalysed by monoamine oxidase: KORDIASMS9_04399.
* L-Normetanephrine <=> 3-Methoxy-4-hydroxyphenylglycolaldehyde. L-Normetanephrine + H2O + Oxygen <=> 3-Methoxy-4-hydroxyphenylglycolaldehyde + Ammonia + Hydrogen peroxide (R04893, EC 1.4.3.4). Catalysed by monoamine oxidase: KORDIASMS9_04399.
* L-Glutamate 5-semialdehyde <=> L-Glutamate. L-Glutamate 5-semialdehyde + NAD+ + H2O <=> L-Glutamate + NADH + H+ (R00245, EC 1.2.1.88). Catalysed by 1-pyrroline-5-carboxylate dehydrogenase: putC.
* 3'-Phosphoadenylyl sulfate <=> Adenylyl sulfate. 3'-Phosphoadenylyl sulfate + H2O <=> Adenylyl sulfate + Orthophosphate (R00508, EC 3.1.3.7). Catalysed by 3'(2'), 5'-bisphosphate nucleotidase: cysQ (KORDIASMS9_01179); bifunctional oligoribonuclease and PAP phosphatase NrnA: nrnA (KORDIASMS9_02612).
* sn-Glycerol 3-phosphate <=> Glycerone phosphate. sn-Glycerol 3-phosphate + NAD+ <=> Glycerone phosphate + NADH + H+ (R00842, EC 1.1.1.94). Catalysed by glycerol-3-phosphate dehydrogenase (NAD(P)+): gpsA (KORDIASMS9_00923).
* sn-Glycerol 3-phosphate <=> Glycerone phosphate. sn-Glycerol 3-phosphate + NADP+ <=> Glycerone phosphate + NADPH + H+ (R00844, EC 1.1.1.94). Catalysed by glycerol-3-phosphate dehydrogenase (NAD(P)+): gpsA.
* 1,2-Diacyl-sn-glycerol <=> Phosphatidate. ATP + 1,2-Diacyl-sn-glycerol <=> ADP + Phosphatidate (R02240, EC 2.7.1.107). Catalysed by diacylglycerol kinase (ATP): dgkA (KORDIASMS9_03076).
* N-Acetyl-D-glucosamine 6-phosphate <=> N-Acetylmuramic acid 6-phosphate. (R)-Lactate + N-Acetyl-D-glucosamine 6-phosphate <=> N-Acetylmuramic acid 6-phosphate + H2O (R08555, EC 4.2.1.126). Catalysed by N-acetylmuramic acid 6-phosphate etherase: murQ (KORDIASMS9_03153).
* Globotriaosylceramide <=> Globoside. H2O + Globoside <=> N-Acetyl-D-galactosamine + Globotriaosylceramide (R05963, EC 3.2.1.52). Catalysed by hexosaminidase: exo_I.
* GM3 <=> GM2. GM2 + H2O <=> GM3 + N-Acetyl-D-galactosamine (R06004, EC 3.2.1.52). Catalysed by hexosaminidase: exo_I.
* 4-Deoxy-L-threo-hex-4-enopyranuronate <=> 5-Dehydro-4-deoxy-D-glucuronate (R13196, EC 4.2.99.25). Catalysed by unsaturated pyranuronate lyase: KORDIASMS9_00371.
* CDP-diacylglycerol + Phosphatidylglycerol <=> Cardiolipin. Phosphatidylglycerol + CDP-diacylglycerol <=> Cardiolipin + CMP (R02030, EC 2.7.8.41). Catalysed by cardiolipin synthase (CMP-forming): pgsA (KORDIASMS9_02119).
* D-Glucose 6-phosphate <=> D-Glucose. ATP + D-Glucose <=> ADP + D-Glucose 6-phosphate (R00299, EC 2.7.1.2). Catalysed by glucokinase: glkA.
* D-Glucose 6-phosphate <=> D-Fructose 6-phosphate (R00771, EC 5.3.1.9). Catalysed by glucose-6-phosphate isomerase: pgi.
* Lactosylceramide sulfate <=> Gangliotriaosylceramide-II3 sulfate. Gangliotriaosylceramide-II3 sulfate + H2O <=> Lactosylceramide sulfate + N-Acetyl-D-galactosamine (R12963, EC 3.2.1.52). Catalysed by hexosaminidase: exo_I.
* Glutathione <=> Cys-Gly. Glutathione + H2O <=> Cys-Gly + L-Glutamate (R00494, EC 3.4.19.13). Catalysed by gamma-glutamyltranspeptidase / glutathione hydrolase: ggt (KORDIASMS9_03418).
* Cys-Gly <=> Glycine + L-Cysteine. Cys-Gly + H2O <=> L-Cysteine + Glycine (R00899, EC 3.4.11.2, 3.4.13.-). Catalysed by aminopeptidase N: pepN (KORDIASMS9_03919); dipeptidase D: pepD (KORDIASMS9_02606).
* Glutathione <=> (5-L-Glutamyl)-L-amino acid. Glutathione + L-Amino acid <=> Cys-Gly + (5-L-Glutamyl)-L-amino acid (R01262, EC 2.3.2.2). Catalysed by gamma-glutamyltranspeptidase / glutathione hydrolase: ggt.
* R-S-Glutathione <=> R-S-Cysteinylglycine. R-S-Glutathione + H2O <=> R-S-Cysteinylglycine + L-Glutamate (R03916, EC 2.3.2.2). Catalysed by gamma-glutamyltranspeptidase / glutathione hydrolase: ggt.
* R-S-Cysteinylglycine <=> S-Substituted L-cysteine. R-S-Cysteinylglycine + H2O <=> S-Substituted L-cysteine + Glycine (R04951, EC 3.4.11.2, 3.4.13.-). Catalysed by aminopeptidase N: pepN; dipeptidase D: pepD.
* Glutathione disulfide <=> Glutathione. Hydrogen peroxide + 2 Glutathione <=> Glutathione disulfide + 2 H2O (R00274, EC 1.11.1.9). Catalysed by glutathione peroxidase: gpx1 (KORDIASMS9_00146), KORDIASMS9_02905.
* 4-Hydroxy-2-oxoglutarate <=> Glyoxylate. 4-Hydroxy-2-oxoglutarate <=> Pyruvate + Glyoxylate (R00470, EC 4.1.3.42). Catalysed by 2-dehydro-3-deoxyphosphogluconate aldolase / (4S)-4-hydroxy-2-oxoglutarate aldolase: kdgA.
* L-Asparagine <=> L-Aspartate. L-Asparagine + H2O <=> L-Aspartate + Ammonia (R00485, EC 3.5.1.1). Catalysed by L-asparaginase: ansA (KORDIASMS9_01619); L-asparaginase / beta-aspartyl-peptidase: iaaA (KORDIASMS9_00966), iaaA (KORDIASMS9_01684).
* Nitrile <=> Ammonia. Nitrile + 2 H2O <=> Carboxylate + Ammonia (R00540, EC 3.5.5.1). Catalysed by nitrilase: nitA.
* L-Asparagine <=> L-Aspartate. ATP + L-Aspartate + L-Glutamine + H2O <=> AMP + Diphosphate + L-Asparagine + L-Glutamate (R00578, EC 6.3.5.4). Catalysed by asparagine synthase (glutamine-hydrolysing): asnB (KORDIASMS9_03058), asnB (KORDIASMS9_04591).
* ITP <=> IMP. ITP + H2O <=> IMP + Diphosphate (R00720, EC 3.6.1.66). Catalysed by XTP/dITP diphosphohydrolase: KORDIASMS9_03988.
* ITP <=> IDP. ATP + IDP <=> ADP + ITP (R00722, EC 2.7.4.6). Catalysed by nucleoside-diphosphate kinase: ndk.
* Dolichyl phosphate D-mannose <=> GDP-mannose + Dolichyl phosphate. GDP-mannose + Dolichyl phosphate <=> GDP + Dolichyl phosphate D-mannose (R01009, EC 2.4.1.83). Catalysed by dolichol-phosphate mannosyltransferase: ppm1 (KORDIASMS9_00627).
* D-Ribose <=> D-Ribose 5-phosphate. ATP + D-Ribose <=> ADP + D-Ribose 5-phosphate (R01051, EC 2.7.1.15). Catalysed by ribokinase: rbsK (KORDIASMS9_01856).
* O-Acetyl-L-homoserine <=> L-Homocysteine. O-Acetyl-L-homoserine + Hydrogen sulfide <=> L-Homocysteine + Acetate (R01287, EC 2.5.1.49). Catalysed by O-acetylhomoserine (thiol)-lyase: mgl.
* 2-Oxosuccinamate <=> Oxaloacetate. 2-Oxosuccinamate + H2O <=> Oxaloacetate + Ammonia (R00348, EC 3.5.1.3). Catalysed by omega-amidase: ramA.
* Acyl-[acyl-carrier protein] <=> trans-2,3-Dehydroacyl-[acyl-carrier protein]. Acyl-[acyl-carrier protein] + NADP+ <=> trans-2,3-Dehydroacyl-[acyl-carrier protein] + NADPH + H+ (R01404, EC 1.3.1.10). Catalysed by enoyl-[acyl-carrier protein] reductase I: fabI.
* Cob(I)alamin <=> Cobamide coenzyme. ATP + Cob(I)alamin <=> Triphosphate + Cobamide coenzyme (R01492, EC 2.5.1.17). Catalysed by cob(I)alamin adenosyltransferase: yvqK.
* Deoxycytidine <=> dCMP. dCMP + H2O <=> Deoxycytidine + Orthophosphate (R01664, EC 3.1.3.5). Catalysed by 5'-nucleotidase: yfkN, KORDIASMS9_03254; 5'/3'-nucleotidase: surE.
* Deoxycytidine <=> dCMP. ATP + Deoxycytidine <=> ADP + dCMP (R01666, EC 2.7.1.74). Catalysed by deoxyadenosine/deoxycytidine kinase: dck.
* Pyridoxal <=> Pyridoxine. Pyridoxine + NADP+ <=> Pyridoxal + NADPH + H+ (R01708, EC 1.1.1.65). Catalysed by pyridoxine 4-dehydrogenase: yhdN (KORDIASMS9_02769).
* Pyridoxal <=> Pyridoxamine. Pyridoxamine + H2O + Oxygen <=> Pyridoxal + Ammonia + Hydrogen peroxide (R01710, EC 1.4.3.5). Catalysed by pyridoxamine 5'-phosphate oxidase: pdxH.
* Pyridoxal <=> Pyridoxine. Pyridoxine + Oxygen <=> Pyridoxal + Hydrogen peroxide (R01711, EC 1.4.3.5). Catalysed by pyridoxamine 5'-phosphate oxidase: pdxH.
* (R)-S-Lactoylglutathione <=> (R)-Lactate. (R)-S-Lactoylglutathione + H2O <=> Glutathione + (R)-Lactate (R01736, EC 3.1.2.6). Catalysed by hydroxyacylglutathione hydrolase: blh (KORDIASMS9_00316), KORDIASMS9_02045, blh (KORDIASMS9_04544).
* O-Acetyl-L-homoserine <=> L-Homocysteine. O-Acetyl-L-homoserine + Thiosulfate + Thioredoxin + H+ <=> L-Homocysteine + Sulfite + Thioredoxin disulfide + Acetate (R02026). Catalysed by O-acetylhomoserine (thiol)-lyase: mgl.
* Imidazole-4-acetaldehyde <=> Imidazole-4-acetate. Imidazole-4-acetaldehyde + NAD+ + H2O <=> Imidazole-4-acetate + NADH + H+ (R04065, EC 1.2.1.3). Catalysed by aldehyde dehydrogenase (NAD+): alkH.
* N-Methylhistamine <=> Methylimidazole acetaldehyde. N-Methylhistamine + H2O + Oxygen <=> Methylimidazole acetaldehyde + Ammonia + Hydrogen peroxide (R04674, EC 1.4.3.4). Catalysed by monoamine oxidase: KORDIASMS9_04399.
* Nicotinamide-beta-riboside <=> Nicotinamide. Nicotinamide-beta-riboside + Orthophosphate <=> Nicotinamide + alpha-D-Ribose 1-phosphate (R02294, EC 2.4.2.1). Catalysed by purine-nucleoside phosphorylase: punA; purine-nucleoside phosphorylase: deoD.
* Nicotinamide-beta-riboside <=> Nicotinamide D-ribonucleotide. Nicotinamide D-ribonucleotide + H2O <=> Nicotinamide-beta-riboside + Orthophosphate (R02323, EC 3.1.3.5). Catalysed by 5'-nucleotidase: yfkN, KORDIASMS9_03254; 5'/3'-nucleotidase: surE.
* Nicotinamide D-ribonucleotide <=> NAD+. ATP + Nicotinamide D-ribonucleotide <=> Diphosphate + NAD+ (R00137, EC 2.7.7.18). Catalysed by nicotinate-nucleotide adenylyltransferase: nadD.
* Nicotinamide D-ribonucleotide <=> Nicotinamide. Nicotinamide D-ribonucleotide + Diphosphate <=> Nicotinamide + 5-Phospho-alpha-D-ribose 1-diphosphate (R01271, EC 2.4.2.12). Catalysed by nicotinamide phosphoribosyltransferase: KORDIASMS9_00958.
* Deoxycytidine <=> Deoxyuridine. Deoxycytidine + H2O <=> Deoxyuridine + Ammonia (R02485, EC 3.5.4.5). Catalysed by cytidine deaminase: cdd.
* Deoxyuridine <=> dUMP. ATP + Deoxyuridine <=> ADP + dUMP (R02099, EC 2.7.1.21). Catalysed by thymidine kinase: tdk.
* Deoxyuridine <=> dUMP. dUMP + H2O <=> Deoxyuridine + Orthophosphate (R02102, EC 3.1.3.5). Catalysed by 5'-nucleotidase: yfkN, KORDIASMS9_03254; 5'/3'-nucleotidase: surE.
* Deoxyuridine <=> Uracil. Deoxyuridine + Orthophosphate <=> Uracil + 2-Deoxy-D-ribose 1-phosphate (R02484, EC 2.4.2.3, 2.4.2.1). Catalysed by uridine phosphorylase: udp; purine-nucleoside phosphorylase: punA; purine-nucleoside phosphorylase: deoD.
* (R)-S-Lactoylglutathione <=> Methylglyoxal. (R)-S-Lactoylglutathione <=> Glutathione + Methylglyoxal (R02530, EC 4.4.1.5). Catalysed by lactoylglutathione lyase: KORDIASMS9_01079.
* beta-D-Fructose 6-phosphate <=> alpha-D-Glucose 6-phosphate. alpha-D-Glucose 6-phosphate <=> beta-D-Fructose 6-phosphate (R02740, EC 5.3.1.9). Catalysed by glucose-6-phosphate isomerase: pgi.
* 2-Deoxy-D-ribose 5-phosphate <=> D-Glyceraldehyde 3-phosphate. 2-Deoxy-D-ribose 5-phosphate <=> D-Glyceraldehyde 3-phosphate + Acetaldehyde (R01066, EC 4.1.2.4). Catalysed by deoxyribose-phosphate aldolase: deoC1 (KORDIASMS9_03264).
* 2-Deoxy-D-ribose 5-phosphate <=> Deoxyribose. 2-Deoxy-D-ribose 5-phosphate + ADP <=> Deoxyribose + ATP (R02750, EC 2.7.1.15). Catalysed by ribokinase: rbsK.
* 3-Oxoacyl-[acyl-carrier protein] <=> (3R)-3-Hydroxyacyl-[acyl-carrier protein]. (3R)-3-Hydroxyacyl-[acyl-carrier protein] + NADP+ <=> 3-Oxoacyl-[acyl-carrier protein] + NADPH + H+ (R02767, EC 1.1.1.100). Catalysed by 3-oxoacyl-[acyl-carrier protein] reductase: KORDIASMS9_00168, bacG, linC, fabG.
* (3R)-3-Hydroxyacyl-[acyl-carrier protein] <=> trans-2,3-Dehydroacyl-[acyl-carrier protein]. (3R)-3-Hydroxyacyl-[acyl-carrier protein] <=> trans-2,3-Dehydroacyl-[acyl-carrier protein] + H2O (R10208, EC 4.2.1.59). Catalysed by UDP-3-O-[3-hydroxymyristoyl] N-acetylglucosamine deacetylase / 3-hydroxyacyl-[acyl-carrier-protein] dehydratase: lpxC.
* UDP-N-acetylmuramoyl-L-alanine <=> UDP-N-acetylmuramoyl-L-alanyl-D-glutamate. ATP + UDP-N-acetylmuramoyl-L-alanine + D-Glutamate <=> ADP + Orthophosphate + UDP-N-acetylmuramoyl-L-alanyl-D-glutamate (R02783, EC 6.3.2.9). Catalysed by UDP-N-acetylmuramoylalanine--D-glutamate ligase: murD (KORDIASMS9_02026).
* UDP-N-acetylmuramoyl-L-alanyl-gamma-D-glutamyl-L-lysine <=> UDPMurNAc(oyl-L-Ala-D-gamma-Glu-L-Lys-D-Ala-D-Ala). ATP + UDP-N-acetylmuramoyl-L-alanyl-gamma-D-glutamyl-L-lysine + D-Alanyl-D-alanine <=> ADP + Orthophosphate + UDPMurNAc(oyl-L-Ala-D-gamma-Glu-L-Lys-D-Ala-D-Ala) (R04573, EC 6.3.2.10). Catalysed by UDP-N-acetylmuramoyl-tripeptide--D-alanyl-D-alanine ligase: murF.
* UDPMurNAc(oyl-L-Ala-D-gamma-Glu-L-Lys-D-Ala-D-Ala) <=> MurAc(oyl-L-Ala-D-gamma-Glu-L-Lys-D-Ala-D-Ala)-diphospho-undecaprenol. UDPMurNAc(oyl-L-Ala-D-gamma-Glu-L-Lys-D-Ala-D-Ala) + di-trans,poly-cis-Undecaprenyl phosphate <=> UMP + MurAc(oyl-L-Ala-D-gamma-Glu-L-Lys-D-Ala-D-Ala)-diphospho-undecaprenol (R05629, EC 2.7.8.13). Catalysed by phospho-N-acetylmuramoyl-pentapeptide-transferase: mraY.
* MurAc(oyl-L-Ala-D-gamma-Glu-L-Lys-D-Ala-D-Ala)-diphospho-undecaprenol <=> Undecaprenyl-diphospho-N-acetylmuramoyl-(N-acetylglucosamine)-L-alanyl-gamma-D-glutamyl-L-lysyl-D-alanyl-D-alanine. MurAc(oyl-L-Ala-D-gamma-Glu-L-Lys-D-Ala-D-Ala)-diphospho-undecaprenol + UDP-N-acetyl-alpha-D-glucosamine <=> Undecaprenyl-diphospho-N-acetylmuramoyl-(N-acetylglucosamine)-L-alanyl-gamma-D-glutamyl-L-lysyl-D-alanyl-D-alanine + UDP (R05662, EC 2.4.1.227). Catalysed by UDP-N-acetylglucosamine--N-acetylmuramyl-(pentapeptide) pyrophosphoryl-undecaprenol N-acetylglucosamine transferase: murG.
* XTP <=> Xanthosine 5'-phosphate. XTP + H2O <=> Xanthosine 5'-phosphate + Diphosphate (R02720, EC 3.6.1.66). Catalysed by XTP/dITP diphosphohydrolase: KORDIASMS9_03988.
* 5-Hydroxyindoleacetaldehyde <=> Serotonin. Serotonin + H2O + Oxygen <=> 5-Hydroxyindoleacetaldehyde + Ammonia + Hydrogen peroxide (R02908, EC 1.4.3.4). Catalysed by monoamine oxidase: KORDIASMS9_04399.
* Pantetheine <=> Pantetheine 4'-phosphate. ATP + Pantetheine <=> ADP + Pantetheine 4'-phosphate (R02971, EC 2.7.1.33). Catalysed by type III pantothenate kinase: coaX.
* Leukotriene B4 <=> Leukotriene A4. Leukotriene A4 + H2O <=> Leukotriene B4 (R03057, EC 3.3.2.6). Catalysed by leukotriene-A4 hydrolase: pepN (KORDIASMS9_02880).
* UDP-N-acetylmuramoyl-L-alanine <=> UDP-N-acetylmuramate. ATP + UDP-N-acetylmuramate + L-Alanine <=> ADP + Orthophosphate + UDP-N-acetylmuramoyl-L-alanine (R03193, EC 6.3.2.8). Catalysed by UDP-N-acetylmuramate--alanine ligase: murC (KORDIASMS9_02029).
* 4-Trimethylammoniobutanal <=> 4-Trimethylammoniobutanoate. 4-Trimethylammoniobutanal + NAD+ + H2O <=> 4-Trimethylammoniobutanoate + NADH + H+ (R03283, EC 1.2.1.3). Catalysed by aldehyde dehydrogenase (NAD+): alkH.
* Vitamin K1 epoxide <=> Phylloquinol. Gla protein + Vitamin K1 epoxide + H2O <=> Gla protein precursor + Phylloquinol + CO2 + Oxygen (R05144, EC 4.1.1.90). Catalysed by vitamin K-dependent gamma-carboxylase: KORDIASMS9_01603.
* 3'-AMP <=> Adenosine. 3'-AMP + H2O <=> Adenosine + Orthophosphate (R01562, EC 3.1.3.6). Catalysed by 5'/3'-nucleotidase: surE.
* 3'-UMP <=> Uridine. 3'-UMP + H2O <=> Uridine + Orthophosphate (R01877, EC 3.1.3.6). Catalysed by 5'/3'-nucleotidase: surE.
* Carbamate <=> Carbamoyl phosphate. ATP + Carbamate <=> ADP + Carbamoyl phosphate (R01395, EC 6.3.5.5). Catalysed by carbamoyl-phosphate synthase large subunit: carB; carbamoyl-phosphate synthase small subunit: carA.
* D-Allose 6-phosphate <=> D-Allulose 6-phosphate (R09030, EC 5.3.1.6). Catalysed by ribose 5-phosphate isomerase B: rpiB.
* L-Selenocysteine <=> L-Alanine + Hydrogen selenide. L-Selenocysteine + Reduced acceptor <=> Hydrogen selenide + L-Alanine + Acceptor (R03599, EC 4.4.1.16). Catalysed by cysteine desulfurase / selenocysteine lyase: sufS (KORDIASMS9_01489).
* Glutaminyl-tRNA <=> L-Glutamine. ATP + L-Glutamine + tRNA(Gln) <=> AMP + Diphosphate + Glutaminyl-tRNA (R03652, EC 6.1.1.18). Catalysed by glutaminyl-tRNA synthetase: glnS (KORDIASMS9_01126).
* 5,6-Dihydroxyindole <=> Indole-5,6-quinone. 2 5,6-Dihydroxyindole + Oxygen <=> 2 Indole-5,6-quinone + 2 H2O (R04884, EC 1.14.18.1). Catalysed by tyrosinase: melC2.
* Aminoacetone <=> Methylglyoxal. Aminoacetone + H2O + Oxygen <=> Methylglyoxal + Ammonia + Hydrogen peroxide (R02529, EC 1.4.3.4). Catalysed by monoamine oxidase: KORDIASMS9_04399.
* Phylloquinone <=> Phylloquinol. Phylloquinone + NADH + H+ <=> Phylloquinol + NAD+ (R03816, EC 1.6.5.2). Catalysed by NAD(P)H dehydrogenase (quinone): KORDIASMS9_02463.
* 3'-CMP <=> Cytidine. 3'-CMP + H2O <=> Cytidine + Orthophosphate (R02370, EC 3.1.3.6). Catalysed by 5'/3'-nucleotidase: surE.
* Globoside <=> alpha-D-Galactosyl-(1->4)-beta-D-galactosyl-(1->4)-beta-D-glucosyl-(1<->1)-ceramide. alpha-D-Galactosyl-(1->4)-beta-D-galactosyl-(1->4)-beta-D-glucosyl-(1<->1)-ceramide + N-Acetyl-D-galactosamine <=> Globoside + H2O (R04184, EC 3.2.1.52). Catalysed by hexosaminidase: exo_I.
* 2-Methylbut-2-enoyl-CoA <=> (S)-2-Methylbutanoyl-CoA. (S)-2-Methylbutanoyl-CoA + Acceptor <=> 2-Methylbut-2-enoyl-CoA + Reduced acceptor (R03172, EC 1.3.8.7). Catalysed by acyl-CoA dehydrogenase: mmgC.
* N-Acetyl-D-galactosaminyl-(N-acetylneuraminyl)-D-galactosyl-D-glucosylceramide <=> GM3. N-Acetyl-D-galactosaminyl-(N-acetylneuraminyl)-D-galactosyl-D-glucosylceramide + H2O <=> GM3 + N-Acetyl-D-galactosamine (R04586, EC 3.2.1.52). Catalysed by hexosaminidase: exo_I.
* 5-Hydroxyindoleacetaldehyde <=> 5-Hydroxyindoleacetate. 5-Hydroxyindoleacetaldehyde + NAD+ + H2O <=> 5-Hydroxyindoleacetate + H+ + NADH (R04903, EC 1.2.1.3). Catalysed by aldehyde dehydrogenase (NAD+): alkH.
* 5-Hydroxykynurenamine <=> 4,6-Dihydroxyquinoline. 5-Hydroxykynurenamine + H2O + Oxygen <=> 4,6-Dihydroxyquinoline + Ammonia + Hydrogen peroxide + H2O (R04908, EC 1.4.3.4). Catalysed by monoamine oxidase: KORDIASMS9_04399.
* Se-Methyl-L-selenocysteine <=> Methaneselenol. Se-Methyl-L-selenocysteine + H2O <=> Pyruvate + Ammonia + Methaneselenol (R09366, EC 4.4.1.1). Catalysed by cystathionine gamma-lyase: metC.
* L-Selenocystathionine <=> Selenohomocysteine. L-Selenocystathionine + H2O <=> Selenohomocysteine + Ammonia + Pyruvate (R04941, EC 4.4.1.13). Catalysed by cysteine-S-conjugate beta-lyase: mccB.
* Selenohomocysteine <=> L-Selenomethionine. Selenohomocysteine + 5-Methyltetrahydropteroyltri-L-glutamate <=> L-Selenomethionine + Tetrahydropteroyltri-L-glutamate (R09365, EC 2.1.1.13). Catalysed by 5-methyltetrahydrofolate--homocysteine methyltransferase: metH.
* L-Selenomethionine <=> Methaneselenol. L-Selenomethionine + H2O <=> Methaneselenol + Ammonia + 2-Oxobutanoate (R04770, EC 4.4.1.1, 4.4.1.11). Catalysed by cystathionine gamma-lyase: metC; methionine-gamma-lyase: mgl.
* L-Selenomethionine <=> Selenomethionyl-tRNA(Met). ATP + L-Selenomethionine + tRNA(Met) <=> AMP + Diphosphate + Selenomethionyl-tRNA(Met) (R04773, EC 6.1.1.10). Catalysed by methionyl-tRNA synthetase: metG (KORDIASMS9_00768).
* GA2 <=> Lactosylceramide. GA2 + H2O <=> Lactosylceramide + N-Acetyl-D-galactosamine (R03492, EC 3.2.1.52). Catalysed by hexosaminidase: exo_I.
* Guanosine 3'-phosphate <=> Guanosine. Guanosine 3'-phosphate + H2O <=> Guanosine + Orthophosphate (R02148, EC 3.1.3.6). Catalysed by 5'/3'-nucleotidase: surE.
* trans-3-Chloroacrylic acid <=> trans-3-Chloroallyl aldehyde. trans-3-Chloroallyl aldehyde + H2O <=> trans-3-Chloroacrylic acid + 2 H+ (R05237, EC 1.2.1.3). Catalysed by aldehyde dehydrogenase (NAD+): alkH.
* cis-3-Chloroacrylic acid <=> cis-3-Chloroallyl aldehyde. cis-3-Chloroallyl aldehyde + H2O <=> cis-3-Chloroacrylic acid + 2 H+ (R05238, EC 1.2.1.3). Catalysed by aldehyde dehydrogenase (NAD+): alkH.
* Chloroacetic acid <=> Chloroacetaldehyde. Chloroacetaldehyde + NAD+ + H2O <=> Chloroacetic acid + NADH + H+ (R05286, EC 1.2.1.3). Catalysed by aldehyde dehydrogenase (NAD+): alkH.
* cis-2-Chloro-4-carboxymethylenebut-2-en-1,4-olide <=> 2-Chloromaleylacetate. cis-2-Chloro-4-carboxymethylenebut-2-en-1,4-olide + H2O <=> 2-Chloromaleylacetate (R05511, EC 3.1.1.45). Catalysed by carboxymethylenebutenolidase: clcD.
* L-Allothreonine <=> Glycine. L-Allothreonine <=> Glycine + Acetaldehyde (R06171, EC 4.1.2.48). Catalysed by threonine aldolase: ltaA.
* 4-Fluoromuconolactone <=> 2-Maleylacetate. 4-Fluoromuconolactone + H2O <=> 2-Maleylacetate + Hydrofluoric acid (R08121, EC 3.1.1.45). Catalysed by carboxymethylenebutenolidase: clcD.
* 2,3-Epoxymenaquinone <=> Menaquinol. 2,3-Epoxymenaquinone + Gla protein + H2O <=> Menaquinol + Gla protein precursor + CO2 + Oxygen (R09991, EC 4.1.1.90). Catalysed by vitamin K-dependent gamma-carboxylase: KORDIASMS9_01603.
* Linamarin <=> Acetone cyanohydrin. Linamarin + H2O <=> Acetone cyanohydrin + beta-D-Glucose (R10040, EC 3.2.1.21). Catalysed by beta-glucosidase: KORDIASMS9_04694, KORDIASMS9_04700.
* (S)-2-Aminobutanoate <=> 2-Oxobutanoate. (S)-2-Aminobutanoate + 2-Oxoglutarate <=> 2-Oxobutanoate + L-Glutamate (R10991, EC 2.6.1.42). Catalysed by branched-chain amino acid aminotransferase: ilvE, ilvK, dat.
* gamma-L-Glutamyl-L-2-aminobutyrate <=> Ophthalmate. ATP + gamma-L-Glutamyl-L-2-aminobutyrate + Glycine <=> ADP + Orthophosphate + Ophthalmate (R10994, EC 6.3.2.3). Catalysed by glutathione synthase: gshB.
* H. pylori KDO2-lipid IVA <=> Stearoyl-KDO2-lipid IVA. Octadecanoyl-[acyl-carrier protein] + H. pylori KDO2-lipid IVA <=> Stearoyl-KDO2-lipid IVA + Acyl-carrier protein (R12193, EC 2.3.1.-). Catalysed by Kdo2-lipid IVA lauroyltransferase/acyltransferase: lpxL.
* Daidzin <=> Daidzein. Daidzin + H2O <=> Daidzein + beta-D-Glucose (R13051, EC 3.2.1.21). Catalysed by beta-glucosidase: KORDIASMS9_04694, KORDIASMS9_04700.
* Acyl-[acyl-carrier protein] + Malonyl-[acyl-carrier protein] <=> 3-Oxoacyl-[acyl-carrier protein] + CO2 + Acyl-carrier protein (R02768, EC 2.3.1.179). Catalysed by 3-oxoacyl-[acyl-carrier-protein] synthase II: fabF.

Other genes on the map
* ccoP (KORDIASMS9_00782): Cbb3-type cytochrome c oxidase subunit CcoP [K00406]
* KORDIASMS9_00783: hypothetical protein [K00407]
* atpB (KORDIASMS9_01252): ATP synthase subunit a [K02108]
* atpF (KORDIASMS9_01254): ATP synthase subunit b [K02109]
* atpE (KORDIASMS9_01253): ATP synthase subunit c [K02110]
* atpA (KORDIASMS9_01256): ATP synthase subunit alpha [K02111; EC 7.1.2.2, 7.2.2.1]
* atpD (KORDIASMS9_00724): ATP synthase subunit beta [K02112; EC 7.1.2.2, 7.2.2.1]
* atpH (KORDIASMS9_01255): ATP synthase subunit delta [K02113]
* atpC (KORDIASMS9_00723): ATP synthase epsilon chain [K02114]
* atpG (KORDIASMS9_01257): ATP synthase gamma chain [K02115]
* coxN (KORDIASMS9_01714): alternative cytochrome c oxidase subunit 1 [K02274; EC 7.1.1.9]
* coxM (KORDIASMS9_01713): alternative cytochrome c oxidase subunit 2 [K02275; EC 7.1.1.9]
* ctaE (KORDIASMS9_01735): cytochrome c oxidase subunit 3 [K02276; EC 7.1.1.9]
* ctaE (KORDIASMS9_01736): cytochrome c oxidase subunit 3 [K02276; EC 7.1.1.9]
* KORDIASMS9_01737: prokaryotic cytochrome C oxidase subunit IV [K02277; EC 7.1.1.9]
* rfaF (KORDIASMS9_02552): ADP-heptose--LPS heptosyltransferase 2 [K02843; EC 2.4.99.24]
* spoVD (KORDIASMS9_02022): stage V sporulation protein D [K03587; EC 3.4.16.4]
* ndh (KORDIASMS9_02734): NADH dehydrogenase [K03885; EC 1.6.5.9]
* mrcA (KORDIASMS9_01293): penicillin-binding protein 1A [K05366; EC 2.4.99.28, 3.4.16.4]
* pbpF (KORDIASMS9_00973): penicillin-binding protein 1F [K05367; EC 2.4.99.28]
* cpcT1 (KORDIASMS9_04461): phycocyanobilin lyase CpcT [K05383]
* mrdA (KORDIASMS9_00462): penicillin-binding protein 2 [K05515; EC 3.4.16.4]
* ccoN1 (KORDIASMS9_00784): Cbb3-type cytochrome c oxidase subunit CcoN1 [K15862; EC 7.1.1.9]
* KORDIASMS9_04696: repeat domain in Vibrio, Colwellia, Bradyrhizobium and Shewanella [K21162]

Modules complete in this genome
* Lysine biosynthesis, DAP aminotransferase pathway, aspartate => lysine (M00527)
* Valine/isoleucine biosynthesis, pyruvate => valine / 2-oxobutanoate => isoleucine (M00019)
* Cysteine biosynthesis, serine => cysteine (M00021)
* Tryptophan biosynthesis, chorismate => tryptophan (M00023)
* C10-C20 isoprenoid biosynthesis, bacteria (M00364)
* Histidine biosynthesis, PRPP => histidine (M00026)
* Methionine degradation (M00035)
* De novo purine biosynthesis, PRPP + glutamine => IMP (M00048)
* Adenine ribonucleotide biosynthesis, IMP => ADP,ATP (M00049)
* Guanine ribonucleotide biosynthesis, IMP => GDP,GTP (M00050)
* Pyrimidine ribonucleotide biosynthesis, UMP => UDP/UTP,CDP/CTP (M00052)
* Cytochrome c oxidase, cbb3-type (M00156)
* Deoxyribonucleotide biosynthesis, ADP/GDP/CDP/UDP => dATP/dGTP/dCTP/dUTP (M00053)
* beta-Oxidation, acyl-CoA synthesis (M00086)
* GABA biosynthesis, eukaryotes, putrescine => GABA (M00135)
* CMP-KDO biosynthesis, ribulose-5P => CMP-KDO (M00063)
* Cysteine biosynthesis, homocysteine + serine => cysteine (M00338)
* Histidine degradation, histidine => N-formiminoglutamate => glutamate (M00045)
* Citrate cycle, first carbon oxidation, oxaloacetate => 2-oxoglutarate (M00010)
* Citrate cycle, second carbon oxidation, 2-oxoglutarate => oxaloacetate (M00011)
* Glyoxylate cycle (M00012)
* Glycolysis, core module involving three-carbon compounds (M00002)
* Gluconeogenesis, oxaloacetate => fructose-6P (M00003)
* PRPP biosynthesis, ribose-5P => PRPP (M00005)
* Glycolysis (Embden-Meyerhof pathway), glucose => pyruvate (M00001)
* Pentose phosphate pathway, non-oxidative phase, fructose-6P => ribose-5P (M00007)
* Citrate cycle (TCA cycle, Krebs cycle) (M00009)
* Threonine biosynthesis, aspartate => homoserine => threonine (M00018)
* Coenzyme A biosynthesis, pantothenate => CoA (M00120)
* Heme biosynthesis, plants and bacteria, glutamate => heme (M00121)
* Biotin biosynthesis, pimeloyl-ACP/CoA => biotin (M00123)
* Lycopene biosynthesis, geranylgeranyl-PP => lycopene (M00097)
* Cytochrome c oxidase, prokaryotes (M00155)
* Glycine cleavage system (M00621)
* Isoleucine biosynthesis, threonine => 2-oxobutanoate => isoleucine (M00570)
* F-type ATPase, prokaryotes and chloroplasts (M00157)
* Leucine biosynthesis, 2-oxoisovalerate => 2-oxoisocaproate (M00432)
* Fatty acid biosynthesis, initiation (M00082)
* Fatty acid biosynthesis, elongation (M00083)
* CAM (Crassulacean acid metabolism), dark (M00168)
* Pyruvate oxidation, pyruvate => acetyl-CoA (M00307)
* Phosphatidylethanolamine (PE) biosynthesis, PA => PS => PE (M00093)
* Arginine biosynthesis, ornithine => arginine (M00844)
* dTDP-L-Rha biosynthesis, Glc-1P => dTDP-L-Rha (M00793)
* Glycogen biosynthesis, glucose-1P => glycogen/starch (M00854)
* Lipoic acid biosynthesis, plants and bacteria, octanoyl-ACP => dihydrolipoyl-E2/H (M00881)
* Pyrimidine deoxyribonucleotide biosynthesis, UDP => dTTP (M00938)
* Proline degradation, proline => glutamate (M00970)
* Proline metabolism (M00972)
* UDP-GalNAcA biosynthesis, UDP-GlcNAc => UDP-GalNAcA (M01036)
* UDP-GlcA/GalA biosynthesis, UDP-Glc => UDP-GlcA => UDP-GalA (M00999)
* UDP-ManNAcA biosynthesis, UDP-GlcNAc => UDP-ManNAcA (M01014)
* CMP-Leg5Ac7Ac biosynthesis, UDP-BacNAc4NAc => CMP-Leg5Ac7Ac (M01011)
* Zeaxanthin biosynthesis, lycopene => beta-carotene => zeaxanthin (M01045)
* GDP-Man biosynthesis, Fru-6P => GDP-Man (M01000)

Related pathways
* Glycolysis / Gluconeogenesis; Citrate cycle (TCA cycle); Pentose phosphate pathway; Pentose and glucuronate interconversions; Fructose and mannose metabolism; Galactose metabolism; Ascorbate and aldarate metabolism; Fatty acid biosynthesis; Fatty acid degradation; Mycolic acid biosynthesis; Ubiquinone and other terpenoid-quinone biosynthesis; Oxidative phosphorylation; Arginine biosynthesis; Purine metabolism; Pyrimidine metabolism; Alanine, aspartate and glutamate metabolism; Glycine, serine and threonine metabolism; Monobactam biosynthesis; Cysteine and methionine metabolism; Valine, leucine and isoleucine degradation; Valine, leucine and isoleucine biosynthesis; Lysine biosynthesis; Lysine degradation; Arginine and proline metabolism; Histidine metabolism; Tyrosine metabolism; Phenylalanine metabolism; Chlorocyclohexane and chlorobenzene degradation; Benzoate degradation; Fluorobenzoate degradation; Tryptophan metabolism; Phenylalanine, tyrosine and tryptophan biosynthesis; Novobiocin biosynthesis; beta-Alanine metabolism; Taurine and hypotaurine metabolism; Selenocompound metabolism; Cyanoamino acid metabolism; D-Amino acid metabolism; Glutathione metabolism; Starch and sucrose metabolism; Other glycan degradation; Amino sugar and nucleotide sugar metabolism; Streptomycin biosynthesis; Polyketide sugar unit biosynthesis; Acarbose and validamycin biosynthesis; Lipopolysaccharide biosynthesis; O-Antigen nucleotide sugar biosynthesis; Exopolysaccharide biosynthesis; Peptidoglycan biosynthesis; Teichoic acid biosynthesis; Glycerolipid metabolism; Glycerophospholipid metabolism; alpha-Linolenic acid metabolism; Sphingolipid metabolism; Pyruvate metabolism; Toluene degradation; Chloroalkane and chloroalkene degradation; Aminobenzoate degradation; Glyoxylate and dicarboxylate metabolism; Nitrotoluene degradation; Propanoate metabolism; Styrene degradation; Butanoate metabolism; C5-Branched dibasic acid metabolism; One carbon pool by folate; Methane metabolism; Carbon fixation by Calvin cycle; Other carbon fixation pathways; Thiamine metabolism; Riboflavin metabolism; Vitamin B6 metabolism; Nicotinate and nicotinamide metabolism; Pantothenate and CoA biosynthesis; Biotin metabolism; Lipoic acid metabolism; Folate biosynthesis; Porphyrin metabolism; Terpenoid backbone biosynthesis; Carotenoid biosynthesis; Pinene, camphor and geraniol degradation; Nitrogen metabolism; Sulfur metabolism; Degradation of flavonoids; Biosynthesis of various antibiotics; Biosynthesis of various plant secondary metabolites; Biosynthesis of unsaturated fatty acids
